THZPSN3 (BioSystemsUM/BioISO): Alanine and Aspartate Metabolism
Organism: Escherichia coli str. K-12 substr. MG1655
9 reactions and 12 genes.

reaction | equation | compartment | EC | gene rule | PMID
ALAR: alanine racemase | L-Alanine <-> D-Alanine | cytoplasm | 5.1.1.1 | dadX or alr | -
DAAD: D-Amino acid dehydrogenase | D-Alanine + FAD + H2O -> FADH2 + Ammonium + Pyruvate | cytoplasm | 1.4.99.1 | dadA | -
ALATA_L: L-alanine transaminase | 2-Oxoglutarate + L-Alanine <-> L-Glutamate + Pyruvate | cytoplasm | 2.6.1.2 | alaA or alaC | -
ASPTA: aspartate transaminase | 2-Oxoglutarate + L-Aspartate <-> L-Glutamate + Oxaloacetate | cytoplasm | 2.6.1.1 | aspC | -
ASNNpp: L-asparaginase | L-Asparagine + H2O -> L-Aspartate + Ammonium | periplasm | 3.5.1.1 | ansB | -
ASNN: L-asparaginase | L-Asparagine + H2O -> L-Aspartate + Ammonium | cytoplasm | 3.5.1.1 | ansA or iaaA | -
ASNS1: asparagine synthase (glutamine-hydrolysing) | L-Aspartate + ATP + L-Glutamine + H2O -> AMP + L-Asparagine + L-Glutamate + H+ + Diphosphate | cytoplasm | 6.3.5.4 | asnB | -
ASNS2: asparagine synthetase | L-Aspartate + ATP + Ammonium -> AMP + L-Asparagine + H+ + Diphosphate | cytoplasm | 6.3.1.1 | asnA | -
ASPT: L-aspartase | L-Aspartate -> Fumarate + Ammonium | cytoplasm | 4.3.1.1 | aspA | -

Genes: dadX, alr, alaA, alaC, ansA, iaaA, ansB, asnB, asnA, aspA, aspC, dadA